Transport, Inner Membrane in an organism or community that the file does not name (part 2 of 2)
Subsystem of SRR9205614.asm1 (Gibbons-Lab/2021_microbiome_course_data), a genome-scale metabolic model of an organism or community that the file does not name. It holds 203 reactions and 86 genes.
The model file names no subsystems; reactions are grouped by the subsystem or pathway that their identifiers have in BiGG, VMH, KEGG or MetaCyc, so a group may be only a fragment of its pathway.

- ATP [cytosol] + H2O [cytosol] + Phosphatidylethanolamine (didodecanoyl, n-C12:0) [cytosol] -> ADP [cytosol] + H+ [cytosol] + Phosphatidylethanolamine (didodecanoyl, n-C12:0) [periplasm] + Phosphate [cytosol]. Phosphatidylethanolamine transport via ABC system (n-C12:0, periplasm), encoded by k141_77_75.
- ATP [cytosol] + H2O [cytosol] + Phosphatidylethanolamine (ditetradecanoyl, n-C14:0) [cytosol] -> ADP [cytosol] + H+ [cytosol] + Phosphatidylethanolamine (ditetradecanoyl, n-C14:0) [periplasm] + Phosphate [cytosol]. Phosphatidylethanolamine transport via ABC system (n-C14:0, periplasm), encoded by k141_77_75.
- ATP [cytosol] + H2O [cytosol] + Phosphatidylethanolamine (ditetradec-7-enoyl, n-C14:1) [cytosol] -> ADP [cytosol] + H+ [cytosol] + Phosphatidylethanolamine (ditetradec-7-enoyl, n-C14:1) [periplasm] + Phosphate [cytosol]. Phosphatidylethanolamine transport via ABC system (n-C14:1, periplasm), encoded by k141_77_75.
- ATP [cytosol] + H2O [cytosol] + Phosphatidylethanolamine (dihexadecanoyl, n-C16:0) [cytosol] -> ADP [cytosol] + H+ [cytosol] + Phosphatidylethanolamine (dihexadecanoyl, n-C16:0) [periplasm] + Phosphate [cytosol]. Phosphatidylethanolamine transport via ABC system (n-C16:0, periplasm), encoded by k141_77_75.
- ATP [cytosol] + H2O [cytosol] + Phosphatidylethanolamine (dihexadec-9enoyl, n-C16:1) [cytosol] -> ADP [cytosol] + H+ [cytosol] + Phosphatidylethanolamine (dihexadec-9enoyl, n-C16:1) [periplasm] + Phosphate [cytosol]. Phosphatidylethanolamine transport via ABC system (n-C16:1, periplasm), encoded by k141_77_75.
- ATP [cytosol] + H2O [cytosol] + Phosphatidylethanolamine (dioctadecanoyl, n-C18:0) [cytosol] -> ADP [cytosol] + H+ [cytosol] + Phosphatidylethanolamine (dioctadecanoyl, n-C18:0) [periplasm] + Phosphate [cytosol]. Phosphatidylethanolamine transport via ABC system (n-C18:0, periplasm), encoded by k141_77_75.
- ATP [cytosol] + H2O [cytosol] + Phosphatidylethanolamine (dioctadec-11-enoyl, n-C18:1) [cytosol] -> ADP [cytosol] + H+ [cytosol] + Phosphatidylethanolamine (dioctadec-11-enoyl, n-C18:1) [periplasm] + Phosphate [cytosol]. Phosphatidylethanolamine transport via ABC system (n-C18:1, periplasm), encoded by k141_77_75.
- ATP [cytosol] + H2O [cytosol] + Phosphatidylglycerol (didodecanoyl, n-C12:0) [cytosol] -> ADP [cytosol] + H+ [cytosol] + Phosphatidylglycerol (didodecanoyl, n-C12:0) [periplasm] + Phosphate [cytosol]. Phosphatidylglycerol transport via ABC system (n-C12:0, periplasm), encoded by k141_77_75.
- ATP [cytosol] + H2O [cytosol] + Phosphatidylglycerol (ditetradecanoyl, n-C14:0) [cytosol] -> ADP [cytosol] + H+ [cytosol] + Phosphatidylglycerol (ditetradecanoyl, n-C14:0) [periplasm] + Phosphate [cytosol]. Phosphatidylglycerol transport via ABC system (n-C14:0, periplasm), encoded by k141_77_75.
- ATP [cytosol] + H2O [cytosol] + Phosphatidylglycerol (ditetradec-7-enoyl, n-C14:1) [cytosol] -> ADP [cytosol] + H+ [cytosol] + Phosphatidylglycerol (ditetradec-7-enoyl, n-C14:1) [periplasm] + Phosphate [cytosol]. Phosphatidylglycerol transport via ABC system (n-C14:1, periplasm), encoded by k141_77_75.
- ATP [cytosol] + H2O [cytosol] + Phosphatidylglycerol (dihexadecanoyl, n-C16:0) [cytosol] -> ADP [cytosol] + H+ [cytosol] + Phosphatidylglycerol (dihexadecanoyl, n-C16:0) [periplasm] + Phosphate [cytosol]. Phosphatidylglycerol transport via ABC system (n-C16:0, periplasm), encoded by k141_77_75.
- ATP [cytosol] + H2O [cytosol] + Phosphatidylglycerol (dihexadec-9-enoyl, n-C16:1) [cytosol] -> ADP [cytosol] + H+ [cytosol] + Phosphatidylglycerol (dihexadec-9-enoyl, n-C16:1) [periplasm] + Phosphate [cytosol]. Phosphatidylglycerol transport via ABC system (n-C16:1, periplasm), encoded by k141_77_75.
- ATP [cytosol] + H2O [cytosol] + Phosphatidylglycerol (dioctadecanoyl, n-C18:0) [cytosol] -> ADP [cytosol] + H+ [cytosol] + Phosphatidylglycerol (dioctadecanoyl, n-C18:0) [periplasm] + Phosphate [cytosol]. Phosphatidylglycerol transport via ABC system (n-C18:0, periplasm), encoded by k141_77_75.
- ATP [cytosol] + H2O [cytosol] + Phosphatidylglycerol (dioctadec-11-enoyl, n-C18:1) [cytosol] -> ADP [cytosol] + H+ [cytosol] + Phosphatidylglycerol (dioctadec-11-enoyl, n-C18:1) [periplasm] + Phosphate [cytosol]. Phosphatidylglycerol transport via ABC system (n-C18:1, periplasm), encoded by k141_77_75.
- ATP [cytosol] + H2O [cytosol] + Phosphatidylglycerophosphate (didodecanoyl, n-C12:0) [cytosol] -> ADP [cytosol] + H+ [cytosol] + Phosphatidylglycerophosphate (didodecanoyl, n-C12:0) [periplasm] + Phosphate [cytosol]. Phosphatidylglycerophosphate transport via ABC system (n-C12:0, periplasm), encoded by k141_77_75.
- ATP [cytosol] + H2O [cytosol] + Phosphatidylglycerophosphate (ditetradecanoyl, n-C14:0) [cytosol] -> ADP [cytosol] + H+ [cytosol] + Phosphatidylglycerophosphate (ditetradecanoyl, n-C14:0) [periplasm] + Phosphate [cytosol]. Phosphatidylglycerophosphate transport via ABC system (n-C14:0, periplasm), encoded by k141_77_75.
- ATP [cytosol] + H2O [cytosol] + Phosphatidylglycerophosphate (ditetradec-7-enoyl, n-C14:1) [cytosol] -> ADP [cytosol] + H+ [cytosol] + Phosphatidylglycerophosphate (ditetradec-7-enoyl, n-C14:1) [periplasm] + Phosphate [cytosol]. Phosphatidylglycerophosphate transport via ABC system (n-C14:1, periplasm), encoded by k141_77_75.
- ATP [cytosol] + H2O [cytosol] + Phosphatidylglycerophosphate (dihexadecanoyl, n-C16:0) [cytosol] -> ADP [cytosol] + H+ [cytosol] + Phosphatidylglycerophosphate (dihexadecanoyl, n-C16:0) [periplasm] + Phosphate [cytosol]. Phosphatidylglycerophosphate transport via ABC system (n-C16:0, periplasm), encoded by k141_77_75.
- ATP [cytosol] + H2O [cytosol] + Phosphatidylglycerophosphate (dihexadec-9-enoyl, n-C16:1) [cytosol] -> ADP [cytosol] + H+ [cytosol] + Phosphatidylglycerophosphate (dihexadec-9-enoyl, n-C16:1) [periplasm] + Phosphate [cytosol]. Phosphatidylglycerophosphate transport via ABC system (n-C16:1, periplasm), encoded by k141_77_75.
- ATP [cytosol] + H2O [cytosol] + Phosphatidylglycerophosphate (dioctadecanoyl, n-C18:0) [cytosol] -> ADP [cytosol] + H+ [cytosol] + Phosphatidylglycerophosphate (dioctadecanoyl, n-C18:0) [periplasm] + Phosphate [cytosol]. Phosphatidylglycerophosphate transport via ABC system (n-C18:0, periplasm), encoded by k141_77_75.
- ATP [cytosol] + H2O [cytosol] + Phosphatidylglycerophosphate (dioctadec-11-enoyl, n-C18:1) [cytosol] -> ADP [cytosol] + H+ [cytosol] + Phosphatidylglycerophosphate (dioctadec-11-enoyl, n-C18:1) [periplasm] + Phosphate [cytosol]. Phosphatidylglycerophosphate transport via ABC system (n-C18:1, periplasm), encoded by k141_77_75.
- 3 Sodium [periplasm] + Phosphate [periplasm] -> 3 Sodium [cytosol] + Phosphate [cytosol]. Phosphate transport in via three Na+ symporter (periplasm), encoded by k141_80_111.
- H2O [cytosol] + Diphosphate [cytosol] -> H+ [periplasm] + 2 Phosphate [cytosol]. Inorganic diphosphatase (one proton translocation) (periplasm) (EC 3.6.1.1), encoded by k141_77_105.
- H+ [periplasm] + 1-Propanol [periplasm] -> H+ [cytosol] + 1-Propanol [cytosol]. Propanol transport in via proton symport (periplasm), no gene assigned.
- ATP [cytosol] + H2O [cytosol] + L-Prolinylglycine [periplasm] -> ADP [cytosol] + H+ [cytosol] + Phosphate [cytosol] + L-Prolinylglycine [cytosol]. L-Prolinylglycine (Pro-Gly) transport via ABC system (periplasm), encoded by k141_27_22.
- ATP [cytosol] + H2O [cytosol] + L-Proline [periplasm] -> ADP [cytosol] + H+ [cytosol] + Phosphate [cytosol] + L-Proline [cytosol]. L-proline transport via ABC system (periplasm), encoded by k141_80_77 or k141_82_9 or k141_83_52 or (k141_82_10 and k141_82_9).
- ATP [cytosol] + H2O [cytosol] + Putrescine [periplasm] -> ADP [cytosol] + H+ [cytosol] + Phosphate [cytosol] + Putrescine [cytosol]. Putrescine transport via ABC system (periplasm) (EC 3.6.3.31), encoded by k141_105_11 or k141_105_13 or (k141_105_11 and k141_105_12) or (k141_105_11 and k141_105_13) or (k141_105_13 and k141_82_200) or (k141_105_11 and k141_105_12 and k141_105_13) or (k141_105_12 and k141_105_13 and k141_77_99) or (k141_105_12 and k141_105_13 and k141_82_200).
- P-methyltoluene [periplasm] -> P-methyltoluene [cytosol]. P methyltoluene passive diffusion, no gene assigned.
- 3 Hydroxy 10 phenyldecanoic acid [periplasm] <-> 3 Hydroxy 10 phenyldecanoic acid [cytosol]. R 3 Hydroxyphenyl acid transport diffusion C100   periplasm, no gene assigned.
- 3 Hydroxyphenylbutanoic acid [periplasm] <-> 3 Hydroxyphenylbutanoic acid [cytosol]. R 3 Hydroxyphenyl acid transport diffusion C40   periplasm, no gene assigned.
- 3 Hydroxy 5 phenylpentanoic acic [periplasm] <-> 3 Hydroxy 5 phenylpentanoic acic [cytosol]. R 3 Hydroxyphenyl acid transport diffusion C50   periplasm, no gene assigned.
- 3 Hydroxy 7 phenylheptanoic acid [periplasm] <-> 3 Hydroxy 7 phenylheptanoic acid [cytosol]. R 3 Hydroxyphenyl acid transport diffusion C70   periplasm, no gene assigned.
- 3 Hydroxy 8 phenyloctanoic acid [periplasm] <-> 3 Hydroxy 8 phenyloctanoic acid [cytosol]. R 3 Hydroxyphenyl acid transport diffusion C80   periplasm, no gene assigned.
- 3 Hydroxy 9 phenylnonanoic acid [periplasm] <-> 3 Hydroxy 9 phenylnonanoic acid [cytosol]. R 3 Hydroxyphenyl acid transport diffusion C90   periplasm, no gene assigned.
- ATP [cytosol] + H2O [cytosol] + D-Ribose [periplasm] -> ADP [cytosol] + H+ [cytosol] + Phosphate [cytosol] + D-Ribose [cytosol]. D-ribose transport via ABC system (periplasm) (EC 3.6.3.17), encoded by k141_105_157 or k141_21_155.
- H+ [periplasm] + L-Rhamnose [periplasm] -> H+ [cytosol] + L-Rhamnose [cytosol]. L-rhamnose transport via proton symport (periplasm), encoded by k141_73_234.
- ATP [cytosol] + H2O [cytosol] + Salmochelin-S4 [cytosol] -> ADP [cytosol] + H+ [cytosol] + Phosphate [cytosol] + Salmochelin-S4 [periplasm]. Salmochelin S4 transport via ABC system periplasm, encoded by k141_77_75.
- ATP [cytosol] + H2O [cytosol] + Sulfite [periplasm] -> ADP [cytosol] + H+ [cytosol] + Phosphate [cytosol] + Sulfite [cytosol]. Sulfite transport via ABC system (periplasm), encoded by k141_82_200 or k141_96_4.
- Sodium [periplasm] + Sulfate [periplasm] -> Sodium [cytosol] + Sulfate [cytosol]. Sulfate transport via sodium symport, encoded by k141_105_107.
- 3 H+ [periplasm] + D-tartrate [periplasm] -> 3 H+ [cytosol] + D-tartrate [cytosol]. D-tartrate transport via proton symport (3 H) (periplasm), encoded by k141_14_85.
- H+ [periplasm] + Thymidine [periplasm] -> H+ [cytosol] + Thymidine [cytosol]. Thymidine transport in via proton symport (periplasm), encoded by k141_55_279.
- ATP [cytosol] + H2O [cytosol] + L-Threonine [periplasm] -> ADP [cytosol] + H+ [cytosol] + Phosphate [cytosol] + L-Threonine [cytosol]. L-threonine transport via ABC system (periplasm), encoded by k141_96_2 or (k141_105_157 and k141_96_2).
- 2 4 6 Trinitrotoluene [periplasm] -> 2 4 6 Trinitrotoluene [cytosol]. Trinitrotoluene transport via diffusion  periplasm to cytosol  irreversible, no gene assigned.
- Toluene [periplasm] -> Toluene [cytosol]. Toluene transport via diffusion, no gene assigned.
- Phosphoenolpyruvate [cytosol] + Trehalose [periplasm] -> Pyruvate [cytosol] + Alpha,alpha'-Trehalose 6-phosphate [cytosol]. Trehalose transport via PEP:Pyr PTS (periplasm) (EC 2.7.1.69), encoded by k141_105_247.
- H+ [periplasm] + Tetracycline [periplasm] -> H+ [cytosol] + Tetracycline [cytosol]. Tetracycline transport, no gene assigned.
- Urea [periplasm] <-> Urea [cytosol]. Urea transport via facilitate diffusion (periplasm), encoded by k141_112_39 or k141_18_45.
- H+ [periplasm] + Uridine [periplasm] -> H+ [cytosol] + Uridine [cytosol]. Uridine transport in via proton symport (periplasm), encoded by k141_55_279.
- ATP [cytosol] + H2O [cytosol] + L-Valine [periplasm] -> ADP [cytosol] + H+ [cytosol] + Phosphate [cytosol] + L-Valine [cytosol]. L-valine transport via ABC system (periplasm), encoded by k141_80_77 or k141_82_110 or k141_96_2 or (k141_105_157 and k141_96_2) or (k141_83_52 and k141_96_2).
- H+ [periplasm] + Xanthine [periplasm] -> H+ [cytosol] + Xanthine [cytosol]. Xanthine transport in via proton symport (periplasm), encoded by k141_55_125 or k141_64_44.
- H+ [periplasm] + Xanthosine [periplasm] -> H+ [cytosol] + Xanthosine [cytosol]. Xanthosine transport via proton symport (periplasm), encoded by k141_55_279.
- H+ [periplasm] + D-Xylose [periplasm] -> H+ [cytosol] + D-Xylose [cytosol]. D-xylose transport in via proton symport (periplasm), encoded by k141_60_46 or k141_89_1.
- ATP [cytosol] + H2O [cytosol] + (2R,4S)-2-methyl-2,3,3,4-tetrahydroxytetrahydrofuran [periplasm] -> ADP [cytosol] + H+ [cytosol] + (2R,4S)-2-methyl-2,3,3,4-tetrahydroxytetrahydrofuran [cytosol] + Phosphate [cytosol]. Autoinducer-2 ABC transporter, encoded by k141_105_157.
- (2R,4S)-2-methyl-2,3,3,4-tetrahydroxytetrahydrofuran [cytosol] -> (2R,4S)-2-methyl-2,3,3,4-tetrahydroxytetrahydrofuran [periplasm]. Quorum signal AI-2 exporter, no gene assigned.
- L-Arabinose [periplasm] + ATP [cytosol] + H2O [cytosol] -> ADP [cytosol] + L-Arabinose [cytosol] + H+ [cytosol] + Phosphate [cytosol]. L-arabinose transport via ABC system (periplasm) (EC 3.6.3.17), encoded by k141_21_155.
- L-Arabinose [cytosol] + H+ [periplasm] -> L-Arabinose [periplasm] + H+ [cytosol]. L-arabinose transport via proton antiport (periplasm), encoded by k141_125_173 or k141_125_180.
- L-Arabinose [periplasm] + H+ [periplasm] -> L-Arabinose [cytosol] + H+ [cytosol]. L-arabinose transport via proton symport (periplasm), encoded by k141_92_1.
- L-Arginine [periplasm] + ATP [cytosol] + H2O [cytosol] -> ADP [cytosol] + L-Arginine [cytosol] + H+ [cytosol] + Phosphate [cytosol]. L-arginine transport via ABC system (periplasm) (EC 3.6.3.21), encoded by k141_25_60 or k141_80_77.
- L-Arginine [cytosol] + H+ [periplasm] -> L-Arginine [periplasm] + H+ [cytosol]. L-arginine transport out via proton antiport (cytoplasm to periplasm), no gene assigned.
- Arsenate [periplasm] + H+ [periplasm] -> Arsenate [cytosol] + H+ [cytosol]. Arsenate reversible transport via symport (periplasm), encoded by k141_45_72.
- Arsenate [cytosol] + Sodium [periplasm] -> Arsenate [periplasm] + Sodium [cytosol]. Arsenate transporter via sodium antiport (periplasm), encoded by k141_14_87.
- 1,5-Diaminopentane [cytosol] + H+ [periplasm] + L-Lysine [periplasm] -> 1,5-Diaminopentane [periplasm] + H+ [cytosol] + L-Lysine [cytosol]. Lysine/Cadaverine antiporter (periplasm), no gene assigned.
- H+ [periplasm] + L-Lysine [cytosol] -> H+ [cytosol] + L-Lysine [periplasm]. L-lysine transport out via proton antiport (cytoplasm to periplasm), encoded by k141_89_151.
- Cadmium [cytosol] + H+ [periplasm] + Potassium [periplasm] -> Cadmium [periplasm] + H+ [cytosol] + Potassium [cytosol]. Cadmium (Cd+2) transport out via proton antiport (periplasm), encoded by k141_87_261 or (k141_21_153 and k141_64_38).
- Potassium [cytosol] + Ammonium [periplasm] -> Potassium [periplasm] + Ammonium [cytosol]. Ammonium transport out via K+ antiport (periplasm), encoded by k141_105_114.
- Co2+ [cytosol] + H+ [periplasm] + Potassium [periplasm] -> Co2+ [periplasm] + H+ [cytosol] + Potassium [cytosol]. Cobalt transport out via proton antiporter (periplasm), encoded by k141_87_261 or (k141_21_153 and k141_64_38).
- Fe2+ [cytosol] + H+ [periplasm] + Potassium [periplasm] -> Fe2+ [periplasm] + H+ [cytosol] + Potassium [cytosol]. Iron(II) transport out via antiport (periplasm), encoded by k141_87_261 or (k141_21_153 and k141_64_38).
- Fe2+ [periplasm] + GTP [cytosol] + H2O [cytosol] -> Fe2+ [cytosol] + GDP [cytosol] + H+ [cytosol] + Phosphate [cytosol]. Iron (II) transport via ABC system (GTP) (periplasm), encoded by k141_82_156.
- ATP [cytosol] + H2O [cytosol] + Potassium [periplasm] -> ADP [cytosol] + H+ [periplasm] + Potassium [cytosol] + Phosphate [cytosol]. H+/K+ gastric/non-gastric P-ATPase and ABC ATPase (periplasm) (EC 3.6.3.10, 3.6.3.12), encoded by k141_75_2 and k141_75_3 and k141_75_4.
- H+ [periplasm] + Potassium [periplasm] + Nickel [cytosol] -> H+ [cytosol] + Potassium [cytosol] + Nickel [periplasm]. Nickel transport out via antiport (periplasm), encoded by k141_87_261 or (k141_21_153 and k141_64_38).
- H+ [periplasm] + Potassium [periplasm] + Zinc [cytosol] -> H+ [cytosol] + Potassium [cytosol] + Zinc [periplasm]. Zinc transport out via antiport (periplasm), encoded by k141_87_261 or (k141_21_153 and k141_64_38).
- ATP [cytosol] + Chromate [periplasm] + H2O [cytosol] -> ADP [cytosol] + Chromate [cytosol] + H+ [cytosol] + Phosphate [cytosol]. Chromate transport via ABC system (periplasm), encoded by k141_82_200 or k141_96_4.
- Chromate [cytosol] + H+ [periplasm] -> Chromate [periplasm] + H+ [cytosol]. Chromate transport out via proton antiport (cytoplasm to periplasm), encoded by k141_14_36 and k141_82_32.
- ATP [cytosol] + L-Cysteine [cytosol] + H2O [cytosol] -> ADP [cytosol] + L-Cysteine [periplasm] + H+ [cytosol] + Phosphate [cytosol]. L-cysteine export via ABC system (cytoplasm to periplasm) (EC 3.6.3.21), encoded by k141_105_75 or k141_21_19.
- ATP [cytosol] + L-Cysteine [periplasm] + H2O [cytosol] -> ADP [cytosol] + L-Cysteine [cytosol] + H+ [cytosol] + Phosphate [cytosol]. L-cysteine uptake via ABC system (periplasm) (EC 3.6.3.21), encoded by k141_77_99.
- D Arabinose [periplasm] + H+ [periplasm] -> D Arabinose [cytosol] + H+ [cytosol]. D-arabinose transport via proton symport (periplasm), encoded by k141_92_1.
- D Arabinose [cytosol] + H+ [periplasm] -> D Arabinose [periplasm] + H+ [cytosol]. D-arabinose transport via proton antiport (periplasm), encoded by k141_125_173 or k141_125_180.
- ATP [cytosol] + Glycine betaine [periplasm] + H2O [cytosol] -> ADP [cytosol] + Glycine betaine [cytosol] + H+ [cytosol] + Phosphate [cytosol]. Glycine betaine transport via ABC system (periplasm), encoded by k141_82_9 or (k141_82_10 and k141_82_9) or (k141_82_10 and k141_82_11 and k141_82_9).
- Glycine betaine [cytosol] + H+ [periplasm] -> Glycine betaine [periplasm] + H+ [cytosol]. Glycine betaine transport via proton antiport (periplasm), no gene assigned.
- Glycine [periplasm] + Sodium [periplasm] -> Glycine [cytosol] + Sodium [cytosol]. Glycine transport in via sodium symport (periplasm), encoded by k141_55_122.
- Glycine [cytosol] <-> Glycine [periplasm]. Glycine transport via facillitated diffusion, encoded by k141_112_39.
- Guanosine [periplasm] + H+ [periplasm] -> Guanosine [cytosol] + H+ [cytosol]. Guanosine transport in via proton symport (periplasm), encoded by k141_55_279.
- Guanosine [cytosol] + H+ [periplasm] -> Guanosine [periplasm] + H+ [cytosol]. Guanosine transport out via proton antiport (periplasm), encoded by k141_101_54.
- H+ [periplasm] + Inosine [periplasm] -> H+ [cytosol] + Inosine [cytosol]. Inosine transport in via proton symport (periplasm), encoded by k141_55_279.
- H+ [periplasm] + Inosine [cytosol] -> H+ [cytosol] + Inosine [periplasm]. Inosine transport out via proton antiport (perisplasm), encoded by k141_101_54.
- H+ [periplasm] + Melibiose [periplasm] -> H+ [cytosol] + Melibiose [cytosol]. Melibiose transport in via symport (periplasm), encoded by k141_60_46 or k141_82_106.
- H+ [periplasm] + Melibiose [cytosol] -> H+ [cytosol] + Melibiose [periplasm]. Melibiose transport in via antiport (periplasm), encoded by k141_125_173 or k141_125_180.
- Manganese [cytosol] -> Manganese [periplasm]. Manganese transport in via permease (no H+), encoded by k141_45_149.
- H+ [periplasm] + Manganese [periplasm] -> H+ [cytosol] + Manganese [cytosol]. Manganese (Mn+2) transport in via proton symport (periplasm), encoded by k141_105_231 or k141_125_23.
- ATP [cytosol] + H2O [cytosol] + Protoheme [periplasm] -> ADP [cytosol] + H+ [cytosol] + Protoheme [cytosol] + Phosphate [cytosol]. Protoheme transport via ABC system  periplasm to cytosol, encoded by k141_26_21 and k141_83_198.
- ATP [cytosol] + H2O [cytosol] + Protoheme [cytosol] -> ADP [cytosol] + H+ [cytosol] + Protoheme [periplasm] + Phosphate [cytosol]. Protoheme transport via ABC system (periplasm) (EC 3.6.3.41), encoded by k141_82_110.
- ATP [cytosol] + H2O [cytosol] + Spermidine [periplasm] -> ADP [cytosol] + H+ [cytosol] + Phosphate [cytosol] + Spermidine [cytosol]. Spermidine transport via ABC system (periplasm) (EC 3.6.3.31), encoded by k141_105_11 or (k141_105_11 and k141_105_12) or (k141_105_11 and k141_105_12 and k141_105_13).
- H+ [periplasm] + Spermidine [cytosol] -> H+ [cytosol] + Spermidine [periplasm]. Spermidine transport out via proton antiport (periplasm), no gene assigned.
- H+ [periplasm] + Uracil [periplasm] -> H+ [cytosol] + Uracil [cytosol]. Uracil transport in via proton symport (periplasm), encoded by k141_55_125 or k141_64_44.
- Uracil [cytosol] -> Uracil [periplasm]. Uracil export via facillitated diffusion (periplasm), no gene assigned.